12842 (SBRG/Pseudomonas_putida_GEMs): Aromatic Compound degradation
Organism: an organism or community that the file does not name
4 reactions and 4 genes.
The model file names no subsystems; reactions are grouped by the subsystem or pathway that their identifiers have in BiGG, VMH, KEGG or MetaCyc, so a group may be only a fragment of its pathway.

1. Benzyl alcohol dehydrogenase (BZALDH), EC 1.1.1.90
   Benzyl alcohol + Nicotinamide adenine dinucleotide => Benzaldehyde + H+ + Nicotinamide adenine dinucleotide - reduced  (cytosol)
   Genes: pWW0_128

2. Benzaldehyde dehydrogenase (BZDH), EC 1.2.1.28, 1.2.1.29
   Benzaldehyde + H2O + Nicotinamide adenine dinucleotide => Benzoate + 2 H+ + Nicotinamide adenine dinucleotide - reduced  (cytosol)
   Genes: pWW0_131

3. vanillinNAD oxidoreductase 4hbald (VNDH_2), EC 1.2.1.67
   4-Hydroxybenzaldehyde + H2O + Nicotinamide adenine dinucleotide => 4-Hydroxybenzoate + 2 H+ + Nicotinamide adenine dinucleotide - reduced  (cytosol)
   Genes: PP_3357

4. Benzylsuccinyl-CoA dehydrogenase (BZSCD)
   Benzylsuccinyl-CoA + Flavin adenine dinucleotide oxidized => Flavin adenine dinucleotide reduced + E-Phenylitaconyl-CoA  (cytosol)
   Genes: 12633_03377